Pathway: 2-Oxocarboxylic acid metabolism - Ectopseudomonas toyotomiensis
KEGG pathway pty01210
Organism: Ectopseudomonas toyotomiensis (Prokaryotes > Bacteria > other Gammaproteobacteria > Ectopseudomonas)
Genes are placed on KEGG's reference pathway by orthology. The organism may not use every step.
Class: Pathway map

## Valine/isoleucine biosynthesis, pyruvate => valine / 2-oxobutanoate => isoleucine (module M00019, complete in this genome)
1. Pyruvate => (S)-2-Acetolactate. (S)-2-Acetolactate + CO2 <=> 2 Pyruvate (R00226, EC 2.2.1.6). Catalysed by acetolactate synthase I/II/III large subunit: JWV26_04870, JWV26_19850, JWV26_22190; acetolactate synthase I/III small subunit: ilvN (JWV26_04865).
2. (S)-2-Acetolactate <=> 3-Hydroxy-3-methyl-2-oxobutanoic acid (R05071, EC 1.1.1.86). Catalysed by ketol-acid reductoisomerase: ilvC (JWV26_04855).
3. 3-Hydroxy-3-methyl-2-oxobutanoic acid => (R)-2,3-Dihydroxy-3-methylbutanoate. (R)-2,3-Dihydroxy-3-methylbutanoate + NADP+ <=> 3-Hydroxy-3-methyl-2-oxobutanoic acid + NADPH + H+ (R04440, EC 1.1.1.86). Catalysed by ketol-acid reductoisomerase: ilvC.
Alternative to steps 2-3: (S)-2-Acetolactate => (R)-2,3-Dihydroxy-3-methylbutanoate. (R)-2,3-Dihydroxy-3-methylbutanoate + NADP+ <=> (S)-2-Acetolactate + NADPH + H+ (R04439, EC 1.1.1.86). Catalysed by ketol-acid reductoisomerase: ilvC.
4. (R)-2,3-Dihydroxy-3-methylbutanoate => 3-Methyl-2-oxobutanoic acid. (R)-2,3-Dihydroxy-3-methylbutanoate <=> 3-Methyl-2-oxobutanoic acid + H2O (R04441, EC 4.2.1.9). Catalysed by dihydroxy-acid dehydratase: ilvD (JWV26_08025).
5. 3-Methyl-2-oxobutanoic acid <=> L-Valine. L-Valine + 2-Oxoglutarate <=> 3-Methyl-2-oxobutanoic acid + L-Glutamate (R01214, EC 2.6.1.42). Catalysed by branched-chain amino acid aminotransferase: JWV26_13715.
6. New starting compound: 2-Oxobutanoate => (S)-2-Aceto-2-hydroxybutanoate. Pyruvate + 2-Oxobutanoate <=> (S)-2-Aceto-2-hydroxybutanoate + CO2 (R08648, EC 2.2.1.6). Catalysed by acetolactate synthase I/II/III large subunit: JWV26_04870, JWV26_19850, JWV26_22190; acetolactate synthase I/III small subunit: ilvN.
7. (S)-2-Aceto-2-hydroxybutanoate <=> (R)-3-Hydroxy-3-methyl-2-oxopentanoate (R05069, EC 1.1.1.86). Catalysed by ketol-acid reductoisomerase: ilvC.
8. (R)-3-Hydroxy-3-methyl-2-oxopentanoate => (R)-2,3-Dihydroxy-3-methylpentanoate. (R)-2,3-Dihydroxy-3-methylpentanoate + NADP+ <=> (R)-3-Hydroxy-3-methyl-2-oxopentanoate + NADPH + H+ (R05068, EC 1.1.1.86). Catalysed by ketol-acid reductoisomerase: ilvC.
9. (R)-2,3-Dihydroxy-3-methylpentanoate => (S)-3-Methyl-2-oxopentanoic acid. (R)-2,3-Dihydroxy-3-methylpentanoate <=> (S)-3-Methyl-2-oxopentanoic acid + H2O (R05070, EC 4.2.1.9). Catalysed by dihydroxy-acid dehydratase: ilvD.
10. (S)-3-Methyl-2-oxopentanoic acid <=> L-Isoleucine. L-Isoleucine + 2-Oxoglutarate <=> (S)-3-Methyl-2-oxopentanoic acid + L-Glutamate (R02199, EC 2.6.1.42). Catalysed by branched-chain amino acid aminotransferase: JWV26_13715.

## Citrate cycle, first carbon oxidation, oxaloacetate => 2-oxoglutarate (module M00010, complete in this genome)
1. Oxaloacetate + Acetyl-CoA => Citrate. Citrate + CoA <=> Acetyl-CoA + H2O + Oxaloacetate (R00351, EC 2.3.3.1, 2.3.3.5). Catalysed by citrate synthase: gltA (JWV26_23070), JWV26_24110; 2-methylcitrate synthase: prpC (JWV26_22715).
2. Citrate => Isocitrate. Citrate <=> cis-Aconitate + H2O (R01325, EC 4.2.1.3). Catalysed by aconitate hydratase 2 / 2-methylisocitrate dehydratase: acnB (JWV26_21120); aconitate hydratase A / 2-methylisocitrate dehydratase: acnA (JWV26_00505). Then: Isocitrate <=> cis-Aconitate + H2O (R01900, EC 4.2.1.3). Catalysed by aconitate hydratase 2 / 2-methylisocitrate dehydratase: acnB; aconitate hydratase A / 2-methylisocitrate dehydratase: acnA. Alternatively: Citrate <=> Isocitrate (R01324, EC 4.2.1.3). Catalysed by aconitate hydratase 2 / 2-methylisocitrate dehydratase: acnB; aconitate hydratase A / 2-methylisocitrate dehydratase: acnA.
3. Isocitrate => 2-Oxoglutarate. Isocitrate + NADP+ <=> Oxalosuccinate + NADPH + H+ (R01899, EC 1.1.1.42). Catalysed by isocitrate dehydrogenase: JWV26_21625, icd (JWV26_21630). Then: Oxalosuccinate <=> 2-Oxoglutarate + CO2 (R00268, EC 1.1.1.42). Catalysed by isocitrate dehydrogenase: JWV26_21625, icd. Alternatively: Isocitrate + NADP+ <=> 2-Oxoglutarate + CO2 + NADPH + H+ (R00267, EC 1.1.1.42). Catalysed by isocitrate dehydrogenase: JWV26_21625, icd.

## Leucine biosynthesis, 2-oxoisovalerate => 2-oxoisocaproate (module M00432, complete in this genome)
1. 3-Methyl-2-oxobutanoic acid + Acetyl-CoA => alpha-Isopropylmalate. alpha-Isopropylmalate + CoA <=> Acetyl-CoA + 3-Methyl-2-oxobutanoic acid + H2O (R01213, EC 2.3.3.13). Catalysed by 2-isopropylmalate synthase: leuA (JWV26_04250).
2. alpha-Isopropylmalate => (2R,3S)-3-Isopropylmalate. alpha-Isopropylmalate <=> 2-Isopropylmaleate + H2O (R03968, EC 4.2.1.33). Catalysed by 3-isopropylmalate/(R)-2-methylmalate dehydratase large subunit: leuC (JWV26_20385), leuC (JWV26_24060); 3-isopropylmalate/(R)-2-methylmalate dehydratase small subunit: leuD (JWV26_20390), leuD (JWV26_24065). Then: (2R,3S)-3-Isopropylmalate <=> 2-Isopropylmaleate + H2O (R04001, EC 4.2.1.33). Catalysed by 3-isopropylmalate/(R)-2-methylmalate dehydratase large subunit: leuC; 3-isopropylmalate/(R)-2-methylmalate dehydratase small subunit: leuD.
3. (2R,3S)-3-Isopropylmalate => 4-Methyl-2-oxopentanoate. (2R,3S)-3-Isopropylmalate + NAD+ <=> (2S)-2-Isopropyl-3-oxosuccinate + NADH + H+ (R04426, EC 1.1.1.85). Catalysed by 3-isopropylmalate dehydrogenase: leuB (JWV26_20395). Then: 4-Methyl-2-oxopentanoate + CO2 <=> (2S)-2-Isopropyl-3-oxosuccinate (R01652). Non-enzymatic.

## Ornithine biosynthesis, glutamate => ornithine (module M00028, partly present)
1. L-Glutamate => N-Acetyl-L-glutamate. Acetyl-CoA + L-Glutamate <=> CoA + N-Acetyl-L-glutamate (R00259, EC 2.3.1.1). Catalysed by glutamate N-acetyltransferase / amino-acid N-acetyltransferase: argJ (JWV26_15660); amino-acid N-acetyltransferase: argA (JWV26_12510).
2. N-Acetyl-L-glutamate => N-Acetyl-L-glutamate 5-phosphate. ATP + N-Acetyl-L-glutamate <=> ADP + N-Acetyl-L-glutamate 5-phosphate (R02649, EC 2.7.2.8). Catalysed by acetylglutamate kinase: argB (JWV26_08900).
3. N-Acetyl-L-glutamate 5-phosphate => N-Acetyl-L-glutamate 5-semialdehyde. N-Acetyl-L-glutamate 5-semialdehyde + Orthophosphate + NADP+ <=> N-Acetyl-L-glutamate 5-phosphate + NADPH + H+ (R03443, EC 1.2.1.38). Catalysed by N-acetyl-gamma-glutamyl-phosphate reductase: JWV26_06990.
4. N-Acetyl-L-glutamate 5-semialdehyde => N-Acetylornithine. Reaction R02283. No gene is listed for this step.
5. N-Acetylornithine => L-Ornithine. N-Acetylornithine + H2O <=> Acetate + L-Ornithine (R00669, EC 3.5.1.16). Catalysed by acetylornithine deacetylase: argE (JWV26_12505). Alternatively: N-Acetylornithine + L-Glutamate <=> L-Ornithine + N-Acetyl-L-glutamate (R02282, EC 2.3.1.35). Catalysed by glutamate N-acetyltransferase / amino-acid N-acetyltransferase: argJ.

## Ectoine biosynthesis, aspartate => ectoine (module M00033, partly present)
1. L-Aspartate => 4-Phospho-L-aspartate. ATP + L-Aspartate <=> ADP + 4-Phospho-L-aspartate (R00480, EC 2.7.2.4). Catalysed by aspartate kinase: JWV26_19180.
2. 4-Phospho-L-aspartate => L-Aspartate 4-semialdehyde. L-Aspartate 4-semialdehyde + Orthophosphate + NADP+ <=> 4-Phospho-L-aspartate + NADPH + H+ (R02291, EC 1.2.1.11). Catalysed by aspartate-semialdehyde dehydrogenase: asd (JWV26_20400).
3. L-Aspartate 4-semialdehyde => L-2,4-Diaminobutanoate. L-Glutamate + L-Aspartate 4-semialdehyde <=> 2-Oxoglutarate + L-2,4-Diaminobutanoate (R06977, EC 2.6.1.76). Catalysed by diaminobutyrate-2-oxoglutarate transaminase: JWV26_01245.
4. L-2,4-Diaminobutanoate => N(gamma)-Acetyldiaminobutyrate. Reaction R06978. No gene is listed for this step.
5. N(gamma)-Acetyldiaminobutyrate => Ectoine. Reaction R06979. No gene is listed for this step.

## Isoleucine biosynthesis, pyruvate => 2-oxobutanoate (module M00535, partly present)
1. Pyruvate => (R)-2-Methylmalate. Reaction R07399. No gene is listed for this step.
2. (R)-2-Methylmalate => 2-Methylmaleate. (R)-2-Methylmalate <=> 2-Methylmaleate + H2O (R03896, EC 4.2.1.35). Catalysed by 3-isopropylmalate/(R)-2-methylmalate dehydratase large subunit: leuC; 3-isopropylmalate/(R)-2-methylmalate dehydratase small subunit: leuD.
3. 2-Methylmaleate => D-erythro-3-Methylmalate. 2-Methylmaleate + H2O <=> D-erythro-3-Methylmalate (R03898, EC 4.2.1.35). Catalysed by 3-isopropylmalate/(R)-2-methylmalate dehydratase large subunit: leuC; 3-isopropylmalate/(R)-2-methylmalate dehydratase small subunit: leuD.
4. D-erythro-3-Methylmalate => 2-Oxobutanoate. 2-Oxobutanoate + CO2 + NADH + H+ <=> D-erythro-3-Methylmalate + NAD+ (R00994, EC 1.1.1.85). Catalysed by 3-isopropylmalate dehydrogenase: leuB.

## Further reactions
2-Oxoglutarate <=> L-Glutamate. L-Alanine + 2-Oxoglutarate <=> Pyruvate + L-Glutamate (R00258, EC 2.6.1.2). Catalysed by alanine-synthesizing transaminase: JWV26_23145.
Links 2-Oxoglutarate + L-Phenylalanine and L-Glutamate + Phenylpyruvate. L-Phenylalanine + 2-Oxoglutarate <=> Phenylpyruvate + L-Glutamate (R00694, EC 2.6.1.1). Catalysed by aspartate aminotransferase: JWV26_02695.
Links 2-Oxoglutarate + L-Tyrosine and L-Glutamate + 3-(4-Hydroxyphenyl)pyruvate. L-Tyrosine + 2-Oxoglutarate <=> 3-(4-Hydroxyphenyl)pyruvate + L-Glutamate (R00734, EC 2.6.1.1). Catalysed by aspartate aminotransferase: JWV26_02695.
2-Oxoglutarate => Succinyl-CoA. 2-Oxoglutarate + CoA + NAD+ <=> Succinyl-CoA + CO2 + NADH + H+ (R08549, EC 1.2.1.105). Catalysed by 2-oxoglutarate dehydrogenase E1 component: JWV26_23045; dihydrolipoyl dehydrogenase: lpdA (JWV26_16240), lpdA (JWV26_23035); 2-oxoglutarate dehydrogenase E2 component (dihydrolipoamide succinyltransferase): odhB (JWV26_23040).
2-Oxoadipate => Glutaryl-CoA. 2-Oxoadipate + CoA + NAD+ <=> Glutaryl-CoA + CO2 + NADH + H+ (R01933, EC 1.2.1.-). Catalysed by dihydrolipoyl dehydrogenase: lpdA; 2-oxoglutarate dehydrogenase E2 component (dihydrolipoamide succinyltransferase): odhB.
2-Oxoadipate <=> L-2-Aminoadipate. L-2-Aminoadipate + 2-Oxoglutarate <=> 2-Oxoadipate + L-Glutamate (R01939, EC 2.6.1.39). Catalysed by 2-aminoadipate transaminase: JWV26_20655.
Pyruvate => Acetyl-CoA. Pyruvate + CoA + NAD+ <=> Acetyl-CoA + CO2 + NADH + H+ (R00209, EC 1.2.1.104). Catalysed by pyruvate dehydrogenase E1 component: aceE (JWV26_13705); dihydrolipoyl dehydrogenase: lpdA; pyruvate dehydrogenase E2 component (dihydrolipoyllysine-residue acetyltransferase): aceF (JWV26_13700).
3-Methyl-2-oxobutanoic acid => 2-Methylpropanoyl-CoA. 3-Methyl-2-oxobutanoic acid + CoA + NAD+ <=> 2-Methylpropanoyl-CoA + CO2 + NADH + H+ (R01210, EC 1.2.1.25). Catalysed by dihydrolipoyl dehydrogenase: lpdA.
2-Oxobutanoate <=> (S)-2-Aminobutanoate. (S)-2-Aminobutanoate + 2-Oxoglutarate <=> 2-Oxobutanoate + L-Glutamate (R10991, EC 2.6.1.42). Catalysed by branched-chain amino acid aminotransferase: JWV26_13715.
(S)-3-Methyl-2-oxopentanoic acid => (S)-2-Methylbutanoyl-CoA. (S)-3-Methyl-2-oxopentanoic acid + CoA + NAD+ <=> (S)-2-Methylbutanoyl-CoA + CO2 + NADH + H+ (R03171, EC 1.2.1.25). Catalysed by dihydrolipoyl dehydrogenase: lpdA.
Oxaloacetate <=> L-Aspartate. L-Aspartate + 2-Oxoglutarate <=> Oxaloacetate + L-Glutamate (R00355, EC 2.6.1.1). Catalysed by aspartate aminotransferase: JWV26_02695.
alpha-Isopropylmalate => (2R,3S)-3-Isopropylmalate. (2R,3S)-3-Isopropylmalate <=> alpha-Isopropylmalate (R10170, EC 4.2.1.33). Catalysed by 3-isopropylmalate/(R)-2-methylmalate dehydratase large subunit: leuC; 3-isopropylmalate/(R)-2-methylmalate dehydratase small subunit: leuD.
(2R,3S)-3-Isopropylmalate => 4-Methyl-2-oxopentanoate. (2R,3S)-3-Isopropylmalate + NAD+ <=> 4-Methyl-2-oxopentanoate + CO2 + NADH + H+ (R10052, EC 1.1.1.85). Catalysed by 3-isopropylmalate dehydrogenase: leuB.
4-Methyl-2-oxopentanoate <=> L-Leucine. L-Leucine + 2-Oxoglutarate <=> 4-Methyl-2-oxopentanoate + L-Glutamate (R01090, EC 2.6.1.42). Catalysed by branched-chain amino acid aminotransferase: JWV26_13715.
4-Methyl-2-oxopentanoate => 3-Methylbutanoyl-CoA. 4-Methyl-2-oxopentanoate + CoA + NAD+ <=> 3-Methylbutanoyl-CoA + CO2 + NADH + H+ (R01651, EC 1.2.1.25). Catalysed by dihydrolipoyl dehydrogenase: lpdA.
L-Alanine <=> Pyruvate. L-Alanine + Glyoxylate <=> Pyruvate + Glycine (R00369, EC 2.6.1.-). Catalysed by 2-aminoadipate transaminase: JWV26_20655.
2-(2'-Methylthio)ethylmalic acid <=> 3-(2'-Methylthio)ethylmalic acid (R08620, EC 4.2.1.170). Catalysed by 3-isopropylmalate/(R)-2-methylmalate dehydratase large subunit: leuC.
Links 2-Oxo-5-methylthiopentanoic acid and Homomethionine. 2-Oxo-5-methylthiopentanoic acid + L-Amino acid <=> Homomethionine + 2-Oxo acid (R08622, EC 2.6.1.-). Catalysed by branched-chain amino acid aminotransferase: JWV26_13715.
2-(3'-Methylthio)propylmalic acid <=> 3-(3'-Methylthio)propylmalic acid (R08624, EC 4.2.1.170). Catalysed by 3-isopropylmalate/(R)-2-methylmalate dehydratase large subunit: leuC.
Links 2-Oxo-6-methylthiohexanoic acid and Dihomomethionine. 2-Oxo-6-methylthiohexanoic acid + L-Amino acid <=> Dihomomethionine + 2-Oxo acid (R08626, EC 2.6.1.-). Catalysed by branched-chain amino acid aminotransferase: JWV26_13715.
2-(4'-Methylthio)butylmalic acid <=> 3-(4'-Methylthio)butylmalic acid (R08628, EC 4.2.1.170). Catalysed by 3-isopropylmalate/(R)-2-methylmalate dehydratase large subunit: leuC.
2-(5'-Methylthio)pentylmalic acid <=> 3-(5'-Methylthio)pentylmalic acid (R08634, EC 4.2.1.170). Catalysed by 3-isopropylmalate/(R)-2-methylmalate dehydratase large subunit: leuC.
2-(6'-Methylthio)hexylmalic acid <=> 3-(6'-Methylthio)hexylmalic acid (R08641, EC 4.2.1.170). Catalysed by 3-isopropylmalate/(R)-2-methylmalate dehydratase large subunit: leuC.
2-(7'-Methylthio)heptylmalic acid <=> 3-(7'-Methylthio)heptylmalic acid (R08645, EC 4.2.1.170). Catalysed by 3-isopropylmalate/(R)-2-methylmalate dehydratase large subunit: leuC.

## Modules complete in this genome
Valine/isoleucine biosynthesis, pyruvate => valine / 2-oxobutanoate => isoleucine (M00019)
Citrate cycle, first carbon oxidation, oxaloacetate => 2-oxoglutarate (M00010)
Citrate cycle, second carbon oxidation, 2-oxoglutarate => oxaloacetate (M00011)
Leucine biosynthesis, 2-oxoisovalerate => 2-oxoisocaproate (M00432)
Pyruvate oxidation, pyruvate => acetyl-CoA (M00307)
